Pathway: Vitamin B6 metabolism - Prochlorococcus marinus MIT 9312
KEGG pathway pmi00750
Organism: Prochlorococcus marinus MIT 9312 (Prokaryotes > Bacteria > Cyanobacteriota > Prochlorococcus)
Genes are placed on KEGG's reference pathway by orthology. The organism may not use every step.
Class: Metabolism > Metabolism of cofactors and vitamins

Pyridoxal phosphate biosynthesis, erythrose-4P => pyridoxal-P (module M00124, partly present)
1) D-Erythrose 4-phosphate <=> 4-Phospho-D-erythronate. Reaction R01825. No gene is listed for this step.
2) 4-Phospho-D-erythronate <=> 2-Oxo-3-hydroxy-4-phosphobutanoate. Reaction R04210. No gene is listed for this step.
3) 2-Oxo-3-hydroxy-4-phosphobutanoate <=> O-Phospho-4-hydroxy-L-threonine. Reaction R05085. No gene is listed for this step.
4) O-Phospho-4-hydroxy-L-threonine => 2-Amino-3-oxo-4-phosphonooxybutyrate. O-Phospho-4-hydroxy-L-threonine + NAD+ <=> 2-Amino-3-oxo-4-phosphonooxybutyrate + NADH + H+ (R05681, EC 1.1.1.262). Catalysed by 4-hydroxythreonine-4-phosphate dehydrogenase: PMT9312_0028.
5) 2-Amino-3-oxo-4-phosphonooxybutyrate => 3-Amino-2-oxopropyl phosphate. 2-Amino-3-oxo-4-phosphonooxybutyrate <=> 3-Amino-2-oxopropyl phosphate + CO2 (R07406, EC 1.1.1.262). Catalysed by 4-hydroxythreonine-4-phosphate dehydrogenase: PMT9312_0028.
6) 3-Amino-2-oxopropyl phosphate => Pyridoxine phosphate. 3-Amino-2-oxopropyl phosphate + 1-Deoxy-D-xylulose 5-phosphate <=> Pyridoxine phosphate + Orthophosphate + 2 H2O (R05838, EC 2.6.99.2). Catalysed by pyridoxine 5-phosphate synthase: PMT9312_1118.
7) Pyridoxine phosphate => Pyridoxal phosphate. Pyridoxine phosphate + Oxygen <=> Hydrogen peroxide + Pyridoxal phosphate (R00278, EC 1.4.3.5). Catalysed by pyridoxamine 5'-phosphate oxidase: PMT9312_1456.

Further reactions
- O-Phospho-4-hydroxy-L-threonine => 4-Hydroxy-L-threonine. O-Phospho-4-hydroxy-L-threonine + H2O <=> 4-Hydroxy-L-threonine + Orthophosphate (R05086, EC 4.2.3.1). Catalysed by threonine synthase: PMT9312_1808.
- Pyridoxine <=> Pyridoxal. Pyridoxine + NADP+ <=> Pyridoxal + NADPH + H+ (R01708, EC 1.1.1.65). Catalysed by pyridoxine 4-dehydrogenase: PMT9312_0053.
- Pyridoxine <=> Pyridoxal. Pyridoxine + Oxygen <=> Pyridoxal + Hydrogen peroxide (R01711, EC 1.4.3.5). Catalysed by pyridoxamine 5'-phosphate oxidase: PMT9312_1456.
- Pyridoxamine phosphate => Pyridoxal phosphate. Pyridoxamine phosphate + H2O + Oxygen <=> Pyridoxal phosphate + Ammonia + Hydrogen peroxide (R00277, EC 1.4.3.5). Catalysed by pyridoxamine 5'-phosphate oxidase: PMT9312_1456.
- Pyridoxamine <=> Pyridoxal. Pyridoxamine + H2O + Oxygen <=> Pyridoxal + Ammonia + Hydrogen peroxide (R01710, EC 1.4.3.5). Catalysed by pyridoxamine 5'-phosphate oxidase: PMT9312_1456.
